A KEGG organism pathway
Organism: Carnobacterium sp. 17-4 (Prokaryotes > Bacteria > Bacilli > Carnobacterium) (part 5 of 5)
Derived from the reference map by orthology, which does not show that the pathway is active here.

Further reactions
Creatinine <=> N-Methylhydantoin. Creatinine + H2O <=> N-Methylhydantoin + Ammonia (R02922, EC 3.5.4.21). Catalysed by cytosine/creatinine deaminase: atzC.
3'-Phosphoadenylyl sulfate <=> Adenylyl sulfate. 3'-Phosphoadenylyl sulfate + H2O <=> Adenylyl sulfate + Orthophosphate (R00508, EC 3.1.3.7). Catalysed by bifunctional oligoribonuclease and PAP phosphatase NrnA: nrnA (CAR_c07070).
Galactitol <=> Galactitol 1-phosphate. Galactitol + Protein N(pi)-phospho-L-histidine <=> Galactitol 1-phosphate + Protein histidine (R05570, EC 2.7.1.200). Catalysed by galactitol PTS system EIIB component: CAR_c21570; galactitol PTS system EIIC component: gatC2 (CAR_c21550), gatC3 (CAR_c23540).
D-Galactose <=> D-Tagatose (R13545, EC 5.3.1.4). Catalysed by L-arabinose isomerase: araA.
Arabinan <=> L-Arabinose. Arabinan + H2O <=> Arabinan + L-Arabinose (R01762, EC 3.2.1.55). Catalysed by alpha-L-arabinofuranosidase: abfA1 (CAR_c02780), abfA3 (CAR_c02850).
Raffinose <=> Melibiose. Raffinose + H2O <=> Melibiose + D-Fructose (R02410, EC 3.2.1.26). Catalysed by beta-fructofuranosidase: sacA.
Stachyose <=> D-Gal alpha 1->6D-Gal alpha 1->6D-Glucose. Stachyose + H2O <=> D-Gal alpha 1->6D-Gal alpha 1->6D-Glucose + D-Fructose (R03635, EC 3.2.1.26). Catalysed by beta-fructofuranosidase: sacA.
sn-Glycerol 3-phosphate <=> Glycerone phosphate. sn-Glycerol 3-phosphate + NAD+ <=> Glycerone phosphate + NADH + H+ (R00842, EC 1.1.1.94). Catalysed by glycerol-3-phosphate dehydrogenase (NAD(P)+): gpsA (CAR_c03870).
sn-Glycerol 3-phosphate <=> Glycerone phosphate. sn-Glycerol 3-phosphate + NADP+ <=> Glycerone phosphate + NADPH + H+ (R00844, EC 1.1.1.94). Catalysed by glycerol-3-phosphate dehydrogenase (NAD(P)+): gpsA.
sn-Glycerol 3-phosphate <=> Glycerone phosphate. sn-Glycerol 3-phosphate + Oxygen <=> Glycerone phosphate + Hydrogen peroxide (R00846, EC 1.1.3.21). Catalysed by alpha-glycerophosphate oxidase: glpO1 (CAR_c01070), glpO2 (CAR_c15150).
sn-Glycerol 3-phosphate <=> Glycerol. ATP + Glycerol <=> ADP + sn-Glycerol 3-phosphate (R00847, EC 2.7.1.30). Catalysed by glycerol kinase: glpK1 (CAR_c01050), glpK2 (CAR_c01060), glpK3 (CAR_c15160).
sn-Glycerol 3-phosphate <=> 1-Acyl-sn-glycerol 3-phosphate. Acyl phosphate + sn-Glycerol 3-phosphate <=> 1-Acyl-sn-glycerol 3-phosphate + Orthophosphate (R12241, EC 2.3.1.275). Catalysed by acyl phosphate:glycerol-3-phosphate acyltransferase: plsY (CAR_c12460).
1,2-Diacyl-sn-glycerol <=> Phosphatidate. ATP + 1,2-Diacyl-sn-glycerol <=> ADP + Phosphatidate (R02240, EC 2.7.1.107). Catalysed by diacylglycerol kinase (ATP): CAR_c14020, dagK2 (CAR_c16260).
1,2-Diacyl-sn-glycerol <=> 3-D-Glucosyl-1,2-diacylglycerol. UDP-glucose + 1,2-Diacyl-sn-glycerol <=> UDP + 3-D-Glucosyl-1,2-diacylglycerol (R02689, EC 2.4.1.315). Catalysed by processive 1,2-diacylglycerol beta-glucosyltransferase: ugtP (CAR_c06310).
3-D-Glucosyl-1,2-diacylglycerol <=> Diglucosyldiacylglycerol. 3-D-Glucosyl-1,2-diacylglycerol + UDP-glucose <=> Diglucosyldiacylglycerol + UDP (R04377, EC 2.4.1.315). Catalysed by processive 1,2-diacylglycerol beta-glucosyltransferase: ugtP.
Diglucosyldiacylglycerol <=> Glycerophosphoglycoglycerolipid. Phosphatidylglycerol + Diglucosyldiacylglycerol <=> 1,2-Diacyl-sn-glycerol + Glycerophosphoglycoglycerolipid (R05081, EC 2.7.8.20). Catalysed by lipoteichoic acid synthase: ltaS (CAR_c16840).
1,2-Diacyl-sn-glycerol <=> 1,2-Diacyl-3-alpha-D-glucosyl-sn-glycerol. UDP-glucose + 1,2-Diacyl-sn-glycerol <=> UDP + 1,2-Diacyl-3-alpha-D-glucosyl-sn-glycerol (R10850, EC 2.4.1.337). Catalysed by 1,2-diacylglycerol 3-alpha-glucosyltransferase: tuaC (CAR_c23920).
1,2-Diacyl-3-alpha-D-glucosyl-sn-glycerol <=> alpha-Kojibiosyldiacylglycerol. UDP-glucose + 1,2-Diacyl-3-alpha-D-glucosyl-sn-glycerol <=> UDP + alpha-Kojibiosyldiacylglycerol (R05164, EC 2.4.1.208). Catalysed by 1,2-diacylglycerol-3-alpha-glucose alpha-1,2-glucosyltransferase: CAR_c23900.
alpha-Kojibiosyldiacylglycerol <=> Glycerophosphoglycoglycerolipid. Phosphatidylglycerol + alpha-Kojibiosyldiacylglycerol <=> 1,2-Diacyl-sn-glycerol + Glycerophosphoglycoglycerolipid (R10849, EC 2.7.8.20). Catalysed by lipoteichoic acid synthase: ltaS.
N-Acetyl-D-glucosamine 6-phosphate <=> D-Glucosamine 6-phosphate. N-Acetyl-D-glucosamine 6-phosphate + H2O <=> D-Glucosamine 6-phosphate + Acetate (R02059, EC 3.5.1.25). Catalysed by N-acetylglucosamine-6-phosphate deacetylase: nagA1 (CAR_c03510), nagA2 (CAR_c21690).
N-Acetyl-D-glucosamine 6-phosphate <=> N-Acetyl-D-mannosamine 6-phosphate (R02087, EC 5.1.3.9). Catalysed by N-acylglucosamine-6-phosphate 2-epimerase: nanE (CAR_50p090), nanE (CAR_c17790).
N-Acetyl-D-glucosamine 6-phosphate <=> N-Acetylmuramic acid 6-phosphate. (R)-Lactate + N-Acetyl-D-glucosamine 6-phosphate <=> N-Acetylmuramic acid 6-phosphate + H2O (R08555, EC 4.2.1.126). Catalysed by N-acetylmuramic acid 6-phosphate etherase: murQ (CAR_c14510).
Ethylene glycol <=> Glycolaldehyde. Ethylene glycol + NAD+ <=> Glycolaldehyde + NADH + H+ (R01781, EC 1.1.1.77). Catalysed by lactaldehyde reductase: fucO (CAR_c23580).
CDP-diacylglycerol <=> Phosphatidylglycerophosphate. CDP-diacylglycerol + sn-Glycerol 3-phosphate <=> CMP + Phosphatidylglycerophosphate (R01801, EC 2.7.8.5). Catalysed by CDP-diacylglycerol---glycerol-3-phosphate 3-phosphatidyltransferase: pgsA (CAR_c06830).
Phosphatidylglycerophosphate <=> Phosphatidylglycerol. Phosphatidylglycerophosphate + H2O <=> Phosphatidylglycerol + Orthophosphate (R02029, EC 3.1.3.27). Catalysed by phosphatidylglycerophosphatase: yqeG (CAR_c07830).
CDP-diacylglycerol + Phosphatidylglycerol <=> Cardiolipin. Phosphatidylglycerol + CDP-diacylglycerol <=> Cardiolipin + CMP (R02030, EC 2.7.8.41). Catalysed by cardiolipin synthase (CMP-forming): CAR_c12980.
Cardiolipin <=> Phosphatidylglycerol. 2 Phosphatidylglycerol <=> Cardiolipin + Glycerol (R07390, EC 2.7.8.-). Catalysed by cardiolipin synthase A/B: clsA (CAR_c09530).
D-Glucose 6-phosphate <=> D-Glucose. ATP + D-Glucose <=> ADP + D-Glucose 6-phosphate (R00299, EC 2.7.1.2). Catalysed by glucokinase: glcK.
D-Glucose 6-phosphate <=> D-Fructose 6-phosphate (R00771, EC 5.3.1.9). Catalysed by glucose-6-phosphate isomerase: pgi.
D-Ornithine <=> 5-Amino-2-oxopentanoic acid. D-Ornithine + 2-Oxo acid <=> 5-Amino-2-oxopentanoic acid + D-Amino acid (R02459, EC 2.6.1.21). Catalysed by D-alanine transaminase: dat.
Glutathione disulfide <=> Glutathione. 2 Glutathione + NADP+ <=> Glutathione disulfide + NADPH + H+ (R00115, EC 1.8.1.7). Catalysed by glutathione reductase (NADPH): gor (CAR_c18130).
Glutathione disulfide <=> Glutathione. Hydrogen peroxide + 2 Glutathione <=> Glutathione disulfide + 2 H2O (R00274, EC 1.11.1.9). Catalysed by glutathione peroxidase: bsaA (CAR_c04140).
4-Hydroxy-2-oxoglutarate <=> Glyoxylate. 4-Hydroxy-2-oxoglutarate <=> Pyruvate + Glyoxylate (R00470, EC 4.1.3.42). Catalysed by 2-dehydro-3-deoxyphosphogluconate aldolase / (4S)-4-hydroxy-2-oxoglutarate aldolase: kdgA1, CAR_c20890, kdgA2.
L-Asparagine <=> L-Aspartate. L-Asparagine + H2O <=> L-Aspartate + Ammonia (R00485, EC 3.5.1.1). Catalysed by L-asparaginase: ansA (CAR_c18960).
ITP <=> IDP. ATP + IDP <=> ADP + ITP (R00722, EC 2.7.4.6). Catalysed by nucleoside-diphosphate kinase: ndk.
Ethanol <=> Acetaldehyde. Ethanol + NAD+ <=> Acetaldehyde + NADH + H+ (R00754, EC 1.1.1.1). Catalysed by S-(hydroxymethyl)glutathione dehydrogenase / alcohol dehydrogenase: adhB, tdh, gutB; acetaldehyde dehydrogenase / alcohol dehydrogenase: adhE.
Maltose 6'-phosphate <=> D-Glucose 6-phosphate. H2O + Maltose 6'-phosphate <=> D-Glucose + D-Glucose 6-phosphate (R00838, EC 3.2.1.122). Catalysed by maltose-6'-phosphate glucosidase: malA.
D-Ribose <=> D-Ribose 5-phosphate. ATP + D-Ribose <=> ADP + D-Ribose 5-phosphate (R01051, EC 2.7.1.15). Catalysed by ribokinase: rbsK (CAR_c14670).
ADP-ribose <=> D-Ribose 5-phosphate. ADP-ribose + H2O <=> AMP + D-Ribose 5-phosphate (R01054, EC 3.6.1.13, 3.6.1.-). Catalysed by ADP-ribose diphosphatase: nudF2 (CAR_c08200).
Butanal <=> Butanoyl-CoA. Butanal + CoA + NAD+ <=> Butanoyl-CoA + NADH + H+ (R01172, EC 1.2.1.10). Catalysed by acetaldehyde dehydrogenase / alcohol dehydrogenase: adhE.
5-Methylcytosine <=> Thymine. 5-Methylcytosine + H2O <=> Thymine + Ammonia (R01411, EC 3.5.4.1). Catalysed by cytosine/creatinine deaminase: atzC.
1,4-beta-D-Xylan <=> D-Xylose. D-Xylose + 1,4-beta-D-Xylan <=> 1,4-beta-D-Xylan + H2O (R01433, EC 3.2.1.37). Catalysed by xylan 1,4-beta-xylosidase: xynB1 (CAR_c12020), xynB2 (CAR_c21440).
D-Xylose <=> D-Xylulose (R01432, EC 5.3.1.5). Catalysed by xylose isomerase: CAR_c14910, xylA1, xylA2.
Cob(I)alamin <=> Cobamide coenzyme. ATP + Cob(I)alamin <=> Triphosphate + Cobamide coenzyme (R01492, EC 2.5.1.17). Catalysed by cob(I)alamin adenosyltransferase: yvqK.
(R)-S-Lactoylglutathione <=> (R)-Lactate. (R)-S-Lactoylglutathione + H2O <=> Glutathione + (R)-Lactate (R01736, EC 3.1.2.6). Catalysed by hydroxyacylglutathione hydrolase: gloB (CAR_c00380), yqgX (CAR_c17140).
Imidazole-4-acetaldehyde <=> Imidazole-4-acetate. Imidazole-4-acetaldehyde + NAD+ + H2O <=> Imidazole-4-acetate + NADH + H+ (R04065, EC 1.2.1.3). Catalysed by aldehyde dehydrogenase (NAD+): ywdH.
D-Mannitol 1-phosphate <=> D-Fructose 6-phosphate. D-Mannitol 1-phosphate + NAD+ <=> D-Fructose 6-phosphate + NADH + H+ (R00758, EC 1.1.1.17). Catalysed by mannitol-1-phosphate 5-dehydrogenase: mtlD (CAR_c14190).
Propane-1,2-diol <=> (S)-Lactaldehyde. Propane-1,2-diol + NAD+ <=> (S)-Lactaldehyde + NADH + H+ (R02257, EC 1.1.1.77). Catalysed by lactaldehyde reductase: fucO.
(S)-Lactaldehyde <=> Methylglyoxal. (S)-Lactaldehyde + NADP+ <=> Methylglyoxal + NADPH + H+ (R02260, EC 1.1.1.283). Catalysed by methylglyoxal/glyoxal reductase: yvgN4 (CAR_c13360).
Nicotinamide-beta-riboside <=> Nicotinamide. Nicotinamide-beta-riboside + Orthophosphate <=> Nicotinamide + alpha-D-Ribose 1-phosphate (R02294, EC 2.4.2.1). Catalysed by purine-nucleoside phosphorylase: pupG; purine-nucleoside phosphorylase: deoD.
Nicotinamide D-ribonucleotide <=> NAD+. ATP + Nicotinamide D-ribonucleotide <=> Diphosphate + NAD+ (R00137, EC 2.7.7.18). Catalysed by nicotinate-nucleotide adenylyltransferase: yqeJ.
L-Rhamnose <=> L-Rhamnulose (R02437, EC 5.3.1.14). Catalysed by L-rhamnose isomerase: rhaA (CAR_c23620).
L-Rhamnulose <=> L-Rhamnulose 1-phosphate. ATP + L-Rhamnulose <=> ADP + L-Rhamnulose 1-phosphate (R03014, EC 2.7.1.5). Catalysed by rhamnulokinase: rhaB.
L-Rhamnulose 1-phosphate <=> Glycerone phosphate. L-Rhamnulose 1-phosphate <=> Glycerone phosphate + (S)-Lactaldehyde (R02263, EC 4.1.2.19). Catalysed by rhamnulose-1-phosphate aldolase: rhaD.
Deoxycytidine <=> Deoxyuridine. Deoxycytidine + H2O <=> Deoxyuridine + Ammonia (R02485, EC 3.5.4.5). Catalysed by cytidine deaminase: CAR_c11780.
Deoxyuridine <=> dUMP. ATP + Deoxyuridine <=> ADP + dUMP (R02099, EC 2.7.1.21). Catalysed by thymidine kinase: tdk.
Deoxyuridine <=> Uracil. Deoxyuridine + Orthophosphate <=> Uracil + 2-Deoxy-D-ribose 1-phosphate (R02484, EC 2.4.2.2, 2.4.2.1). Catalysed by pyrimidine-nucleoside phosphorylase: pdp; purine-nucleoside phosphorylase: pupG; purine-nucleoside phosphorylase: deoD.
(R)-S-Lactoylglutathione <=> Methylglyoxal. (R)-S-Lactoylglutathione <=> Glutathione + Methylglyoxal (R02530, EC 4.4.1.5). Catalysed by lactoylglutathione lyase: gloA (CAR_c00320), ywbC (CAR_c17870), yyaH (CAR_c21170).
Mannitol <=> D-Mannitol 1-phosphate. Protein N(pi)-phospho-L-histidine + Mannitol <=> Protein histidine + D-Mannitol 1-phosphate (R02704, EC 2.7.1.197). Catalysed by mannitol PTS system EIIA component: mtlF1 (CAR_c14200), mtlF2 (CAR_c20720); mannitol PTS system EIICBA or EIICB component: mtlA1 (CAR_c14220), mtlA2 (CAR_c20740).
beta-D-Fructose 6-phosphate <=> alpha-D-Glucose 6-phosphate. alpha-D-Glucose 6-phosphate <=> beta-D-Fructose 6-phosphate (R02740, EC 5.3.1.9). Catalysed by glucose-6-phosphate isomerase: pgi.
2-Deoxy-D-ribose 1-phosphate <=> 2-Deoxy-D-ribose 5-phosphate (R02749, EC 5.4.2.7). Catalysed by phosphopentomutase: drm.
2-Deoxy-D-ribose 5-phosphate <=> D-Glyceraldehyde 3-phosphate. 2-Deoxy-D-ribose 5-phosphate <=> D-Glyceraldehyde 3-phosphate + Acetaldehyde (R01066, EC 4.1.2.4). Catalysed by deoxyribose-phosphate aldolase: deoC1 (CAR_c11380), deoC2 (CAR_c23090).
2-Deoxy-D-ribose 5-phosphate <=> Deoxyribose. 2-Deoxy-D-ribose 5-phosphate + ADP <=> Deoxyribose + ATP (R02750, EC 2.7.1.15). Catalysed by ribokinase: rbsK.
3-Oxoacyl-[acyl-carrier protein] <=> (3R)-3-Hydroxyacyl-[acyl-carrier protein]. (3R)-3-Hydroxyacyl-[acyl-carrier protein] + NADP+ <=> 3-Oxoacyl-[acyl-carrier protein] + NADPH + H+ (R02767, EC 1.1.1.100). Catalysed by 3-oxoacyl-[acyl-carrier protein] reductase: fabG1, fabG2, fabG3, yvrD.
(3R)-3-Hydroxyacyl-[acyl-carrier protein] <=> trans-2,3-Dehydroacyl-[acyl-carrier protein]. (3R)-3-Hydroxyacyl-[acyl-carrier protein] <=> trans-2,3-Dehydroacyl-[acyl-carrier protein] + H2O (R10208, EC 4.2.1.59). Catalysed by 3-hydroxyacyl-[acyl-carrier-protein] dehydratase: fabZ.
UDP-N-acetylmuramoyl-L-alanine <=> UDP-N-acetylmuramoyl-L-alanyl-D-glutamate. ATP + UDP-N-acetylmuramoyl-L-alanine + D-Glutamate <=> ADP + Orthophosphate + UDP-N-acetylmuramoyl-L-alanyl-D-glutamate (R02783, EC 6.3.2.9). Catalysed by UDP-N-acetylmuramoylalanine--D-glutamate ligase: murD1 (CAR_c08010).
UDP-N-acetylmuramoyl-L-alanyl-gamma-D-glutamyl-L-lysine <=> UDPMurNAc(oyl-L-Ala-D-gamma-Glu-L-Lys-D-Ala-D-Ala). ATP + UDP-N-acetylmuramoyl-L-alanyl-gamma-D-glutamyl-L-lysine + D-Alanyl-D-alanine <=> ADP + Orthophosphate + UDPMurNAc(oyl-L-Ala-D-gamma-Glu-L-Lys-D-Ala-D-Ala) (R04573, EC 6.3.2.10). Catalysed by UDP-N-acetylmuramoyl-tripeptide--D-alanyl-D-alanine ligase: murF.
UDPMurNAc(oyl-L-Ala-D-gamma-Glu-L-Lys-D-Ala-D-Ala) <=> MurAc(oyl-L-Ala-D-gamma-Glu-L-Lys-D-Ala-D-Ala)-diphospho-undecaprenol. UDPMurNAc(oyl-L-Ala-D-gamma-Glu-L-Lys-D-Ala-D-Ala) + di-trans,poly-cis-Undecaprenyl phosphate <=> UMP + MurAc(oyl-L-Ala-D-gamma-Glu-L-Lys-D-Ala-D-Ala)-diphospho-undecaprenol (R05629, EC 2.7.8.13). Catalysed by phospho-N-acetylmuramoyl-pentapeptide-transferase: mraY.
MurAc(oyl-L-Ala-D-gamma-Glu-L-Lys-D-Ala-D-Ala)-diphospho-undecaprenol <=> Undecaprenyl-diphospho-N-acetylmuramoyl-(N-acetylglucosamine)-L-alanyl-gamma-D-glutamyl-L-lysyl-D-alanyl-D-alanine. MurAc(oyl-L-Ala-D-gamma-Glu-L-Lys-D-Ala-D-Ala)-diphospho-undecaprenol + UDP-N-acetyl-alpha-D-glucosamine <=> Undecaprenyl-diphospho-N-acetylmuramoyl-(N-acetylglucosamine)-L-alanyl-gamma-D-glutamyl-L-lysyl-D-alanyl-D-alanine + UDP (R05662, EC 2.4.1.227). Catalysed by UDP-N-acetylglucosamine--N-acetylmuramyl-(pentapeptide) pyrophosphoryl-undecaprenol N-acetylglucosamine transferase: murG.
Undecaprenyl-diphospho-N-acetylmuramoyl-(N-acetylglucosamine)-L-alanyl-gamma-D-glutamyl-L-lysyl-D-alanyl-D-alanine <=> Undecaprenyl-diphospho-N-acetylmuramoyl-(N-acetylglucosamine)-L-alanyl-D-isoglutaminyl-L-lysyl-D-alanyl-D-alanine. ATP + Undecaprenyl-diphospho-N-acetylmuramoyl-(N-acetylglucosamine)-L-alanyl-gamma-D-glutamyl-L-lysyl-D-alanyl-D-alanine + Ammonia <=> ADP + Orthophosphate + Undecaprenyl-diphospho-N-acetylmuramoyl-(N-acetylglucosamine)-L-alanyl-D-isoglutaminyl-L-lysyl-D-alanyl-D-alanine (R05030, EC 6.3.5.13). Catalysed by lipid II isoglutaminyl synthase (glutamine-hydrolysing): CAR_c17100; lipid II isoglutaminyl synthase (glutamine-hydrolysing): murD2 (CAR_c17090).
Pantetheine <=> Pantetheine 4'-phosphate. ATP + Pantetheine <=> ADP + Pantetheine 4'-phosphate (R02971, EC 2.7.1.33). Catalysed by type I pantothenate kinase: coaA.
3-Mercaptolactate <=> Mercaptopyruvate. 3-Mercaptolactate + NAD+ <=> Mercaptopyruvate + NADH + H+ (R03104, EC 1.1.1.27). Catalysed by L-lactate dehydrogenase: ldh1, ldh2.
UDP-N-acetylmuramoyl-L-alanine <=> UDP-N-acetylmuramate. ATP + UDP-N-acetylmuramate + L-Alanine <=> ADP + Orthophosphate + UDP-N-acetylmuramoyl-L-alanine (R03193, EC 6.3.2.8). Catalysed by UDP-N-acetylmuramate--alanine ligase: murC (CAR_c07280).
4-Trimethylammoniobutanal <=> 4-Trimethylammoniobutanoate. 4-Trimethylammoniobutanal + NAD+ + H2O <=> 4-Trimethylammoniobutanoate + NADH + H+ (R03283, EC 1.2.1.3). Catalysed by aldehyde dehydrogenase (NAD+): ywdH.
2',3'-Cyclic AMP <=> 3'-AMP. 2',3'-Cyclic AMP + H2O <=> 3'-AMP (R03537, EC 3.1.4.16). Catalysed by 2',3'-cyclic-nucleotide 2'-phosphodiesterase / 3'-nucleotidase: yfkN (CAR_c20680); 2',3'-cyclic-nucleotide 2'-phosphodiesterase: ymdB (CAR_c06870).
3'-AMP <=> Adenosine. 3'-AMP + H2O <=> Adenosine + Orthophosphate (R01562, EC 3.1.3.6). Catalysed by 2',3'-cyclic-nucleotide 2'-phosphodiesterase / 3'-nucleotidase: yfkN.
2',3'-Cyclic UMP <=> 3'-UMP. 2',3'-Cyclic UMP + H2O <=> 3'-UMP (R03538, EC 3.1.4.16). Catalysed by 2',3'-cyclic-nucleotide 2'-phosphodiesterase / 3'-nucleotidase: yfkN; 2',3'-cyclic-nucleotide 2'-phosphodiesterase: ymdB.
3'-UMP <=> Uridine. 3'-UMP + H2O <=> Uridine + Orthophosphate (R01877, EC 3.1.3.6). Catalysed by 2',3'-cyclic-nucleotide 2'-phosphodiesterase / 3'-nucleotidase: yfkN.
Carbamate <=> Carbamoyl phosphate. ATP + Carbamate <=> ADP + Carbamoyl phosphate (R01395, EC 2.7.2.2, 6.3.5.5). Catalysed by carbamate kinase: cpkA, arcC; carbamoyl-phosphate synthase large subunit: carB; carbamoyl-phosphate synthase small subunit: carA.
D-Allose 6-phosphate <=> D-Allulose 6-phosphate (R09030, EC 5.3.1.6). Catalysed by ribose 5-phosphate isomerase B: ywlF.
D-Allulose 6-phosphate <=> D-Fructose 6-phosphate (R09031, EC 5.1.3.-). Catalysed by D-allulose-6-phosphate 3-epimerase: alsE (CAR_c23130).
L-Selenocysteine <=> L-Alanine + Hydrogen selenide. L-Selenocysteine + Reduced acceptor <=> Hydrogen selenide + L-Alanine + Acceptor (R03599, EC 4.4.1.16). Catalysed by cysteine desulfurase / selenocysteine lyase: sufS (CAR_c04420).
Phylloquinone <=> Phylloquinol. Phylloquinone + NADH + H+ <=> Phylloquinol + NAD+ (R03816, EC 1.6.5.2). Catalysed by NAD(P)H dehydrogenase (quinone): yesF.
Glutaminyl-tRNA <=> L-Glutamyl-tRNA(Gln). Glutaminyl-tRNA + L-Glutamate + Orthophosphate + ADP <=> L-Glutamyl-tRNA(Gln) + L-Glutamine + ATP + H2O (R03905, EC 6.3.5.7). Catalysed by aspartyl-tRNA(Asn)/glutamyl-tRNA(Gln) amidotransferase subunit A: gatA (CAR_c16280); aspartyl-tRNA(Asn)/glutamyl-tRNA(Gln) amidotransferase subunit B: gatB (CAR_c16270); aspartyl-tRNA(Asn)/glutamyl-tRNA(Gln) amidotransferase subunit C: gatC1 (CAR_c16290).
L-Glutamyl-tRNA(Gln) <=> L-Glutamate. ATP + L-Glutamate + tRNA(Gln) <=> AMP + Diphosphate + L-Glutamyl-tRNA(Gln) (R03651, EC 6.1.1.24). Catalysed by nondiscriminating glutamyl-tRNA synthetase: gltX.
2',3'-Cyclic CMP <=> 3'-CMP. 2',3'-Cyclic CMP + H2O <=> 3'-CMP (R03929, EC 3.1.4.16). Catalysed by 2',3'-cyclic-nucleotide 2'-phosphodiesterase / 3'-nucleotidase: yfkN; 2',3'-cyclic-nucleotide 2'-phosphodiesterase: ymdB.
3'-CMP <=> Cytidine. 3'-CMP + H2O <=> Cytidine + Orthophosphate (R02370, EC 3.1.3.6). Catalysed by 2',3'-cyclic-nucleotide 2'-phosphodiesterase / 3'-nucleotidase: yfkN.
2-Methylbut-2-enoyl-CoA <=> (S)-2-Methylbutanoyl-CoA. (S)-2-Methylbutanoyl-CoA + Acceptor <=> 2-Methylbut-2-enoyl-CoA + Reduced acceptor (R03172, EC 1.3.8.1). Catalysed by butyryl-CoA dehydrogenase: acdA.
5-Hydroxyindoleacetaldehyde <=> 5-Hydroxyindoleacetate. 5-Hydroxyindoleacetaldehyde + NAD+ + H2O <=> 5-Hydroxyindoleacetate + H+ + NADH (R04903, EC 1.2.1.3). Catalysed by aldehyde dehydrogenase (NAD+): ywdH.
L-Selenocystathionine <=> Selenohomocysteine. L-Selenocystathionine + H2O <=> Selenohomocysteine + Ammonia + Pyruvate (R04941, EC 4.4.1.13). Catalysed by cysteine-S-conjugate beta-lyase: yrhB; cysteine-S-conjugate beta-lyase: patB.
L-Selenomethionine <=> Selenomethionyl-tRNA(Met). ATP + L-Selenomethionine + tRNA(Met) <=> AMP + Diphosphate + Selenomethionyl-tRNA(Met) (R04773, EC 6.1.1.10). Catalysed by methionyl-tRNA synthetase: metS (CAR_c01730).
D-Urobilinogen <=> Bilirubin beta-diglucuronide. Bilirubin beta-diglucuronide + 2 H2O + 3 Reduced acceptor <=> D-Urobilinogen + 2 D-Glucuronate + 3 Acceptor (R04979, EC 3.2.1.31). Catalysed by beta-glucuronidase: uidA.
2',3'-Cyclic GMP <=> Guanosine 3'-phosphate. 2',3'-Cyclic GMP + H2O <=> Guanosine 3'-phosphate (R05135, EC 3.1.4.16). Catalysed by 2',3'-cyclic-nucleotide 2'-phosphodiesterase / 3'-nucleotidase: yfkN; 2',3'-cyclic-nucleotide 2'-phosphodiesterase: ymdB.
Guanosine 3'-phosphate <=> Guanosine. Guanosine 3'-phosphate + H2O <=> Guanosine + Orthophosphate (R02148, EC 3.1.3.6). Catalysed by 2',3'-cyclic-nucleotide 2'-phosphodiesterase / 3'-nucleotidase: yfkN.
trans-3-Chloroacrylic acid <=> trans-3-Chloroallyl aldehyde. trans-3-Chloroallyl aldehyde + H2O <=> trans-3-Chloroacrylic acid + 2 H+ (R05237, EC 1.2.1.3). Catalysed by aldehyde dehydrogenase (NAD+): ywdH.
trans-3-Chloroallyl aldehyde <=> trans-3-Chloro-2-propene-1-ol. trans-3-Chloro-2-propene-1-ol + NAD+ <=> trans-3-Chloroallyl aldehyde + NADH + H+ (R05233, EC 1.1.1.1). Catalysed by S-(hydroxymethyl)glutathione dehydrogenase / alcohol dehydrogenase: adhB, tdh, gutB; acetaldehyde dehydrogenase / alcohol dehydrogenase: adhE.
cis-3-Chloroacrylic acid <=> cis-3-Chloroallyl aldehyde. cis-3-Chloroallyl aldehyde + H2O <=> cis-3-Chloroacrylic acid + 2 H+ (R05238, EC 1.2.1.3). Catalysed by aldehyde dehydrogenase (NAD+): ywdH.
cis-3-Chloroallyl aldehyde <=> cis-3-Chloro-2-propene-1-ol. cis-3-Chloro-2-propene-1-ol + NAD+ <=> cis-3-Chloroallyl aldehyde + NADH + H+ (R05234, EC 1.1.1.1). Catalysed by S-(hydroxymethyl)glutathione dehydrogenase / alcohol dehydrogenase: adhB, tdh, gutB; acetaldehyde dehydrogenase / alcohol dehydrogenase: adhE.
Chloroacetic acid <=> Chloroacetaldehyde. Chloroacetaldehyde + NAD+ + H2O <=> Chloroacetic acid + NADH + H+ (R05286, EC 1.2.1.3). Catalysed by aldehyde dehydrogenase (NAD+): ywdH.
Chloroacetic acid <=> Glycolate. Chloroacetic acid + H2O <=> Glycolate + Hydrochloric acid (R05287, EC 3.8.1.2). Catalysed by 2-haloacid dehalogenase: yfnB (CAR_c17570).
4-Chlorocatechol <=> 5-Chloro-2-hydroxymuconic semialdehyde. 4-Chlorocatechol + Oxygen <=> 5-Chloro-2-hydroxymuconic semialdehyde (R05406, EC 1.13.11.2). Catalysed by catechol 2,3-dioxygenase: catE.
D-Sorbitol <=> Sorbitol 6-phosphate. Protein N(pi)-phospho-L-histidine + D-Sorbitol <=> Protein histidine + Sorbitol 6-phosphate (R05820, EC 2.7.1.198). Catalysed by glucitol/sorbitol PTS system EIIA component: CAR_c17190; glucitol/sorbitol PTS system EIIB component: srlE (CAR_c14420); glucitol/sorbitol PTS system EIIC component: srlA (CAR_c14430).
Sorbitol 6-phosphate <=> D-Fructose 6-phosphate. Sorbitol 6-phosphate + NAD+ <=> D-Fructose 6-phosphate + NADH + H+ (R07133, EC 1.1.1.140). Catalysed by sorbitol-6-phosphate 2-dehydrogenase: sorD (CAR_c14460).
(R)-Lipoate <=> Lipoyl-AMP. ATP + (R)-Lipoate <=> Diphosphate + Lipoyl-AMP (R07770, EC 6.3.1.20). Catalysed by lipoate---protein ligase: yhfJ.
scyllo-Inositol <=> 2,4,6/3,5-Pentahydroxycyclohexanone. scyllo-Inositol + NADP+ <=> 2,4,6/3,5-Pentahydroxycyclohexanone + NADPH + H+ (R09954, EC 1.1.1.-). Catalysed by scyllo-inositol 2-dehydrogenase (NADP+): yulF2 (CAR_c23110).
Linamarin <=> Acetone cyanohydrin. Linamarin + H2O <=> Acetone cyanohydrin + beta-D-Glucose (R10040, EC 3.2.1.21). Catalysed by beta-glucosidase: bglX1, bglX2; beta-glucosidase: gmuD2.
(S)-2-Aminobutanoate <=> gamma-L-Glutamyl-L-2-aminobutyrate. ATP + L-Glutamate + (S)-2-Aminobutanoate <=> ADP + Orthophosphate + gamma-L-Glutamyl-L-2-aminobutyrate (R10993, EC 6.3.2.2). Catalysed by glutamate---cysteine ligase: CAR_c08600.
(R)-Lipoate <=> Enzyme N6-(lipoyl)lysine. ATP + (R)-Lipoate + [Lipoyl-carrier protein]-L-lysine <=> Protein N6-(lipoyl)lysine + AMP + Diphosphate (R11143, EC 6.3.1.20). Catalysed by lipoate---protein ligase: yhfJ.
Acyl-[acyl-carrier protein] <=> Acyl phosphate. Acyl-[acyl-carrier protein] + Orthophosphate <=> Acyl phosphate + Acyl-carrier protein (R12240, EC 2.3.1.274). Catalysed by phosphate acyltransferase: plsX (CAR_c09860).
(R)-Lipoate <=> Lipoylprotein. ATP + (R)-Lipoate + Glycine cleavage system H <=> Lipoylprotein + AMP + Diphosphate (R12433, EC 6.3.1.20). Catalysed by lipoate---protein ligase: yhfJ.
Dihydrolipoate <=> Dihydrolipoyl-AMP. ATP + Dihydrolipoate <=> Dihydrolipoyl-AMP + Diphosphate (R12434). Catalysed by lipoate---protein ligase: yhfJ.
Daidzin <=> Daidzein. Daidzin + H2O <=> Daidzein + beta-D-Glucose (R13051, EC 3.2.1.21). Catalysed by beta-glucosidase: bglX1, bglX2; beta-glucosidase: gmuD2.
Acyl-[acyl-carrier protein] + Malonyl-[acyl-carrier protein] <=> 3-Oxoacyl-[acyl-carrier protein] + CO2 + Acyl-carrier protein (R02768, EC 2.3.1.179). Catalysed by 3-oxoacyl-[acyl-carrier-protein] synthase II: fabF.

Other genes on the map
atpB (CAR_c17020): F0F1 ATP synthase subunit A [K02108]
atpF2 (CAR_c17000): F0F1 ATP synthase subunit B [K02109]
atpE (CAR_c17010): F0F1 ATP synthase subunit C [K02110]
atpA (CAR_c16980): F0F1 ATP synthase subunit alpha [K02111; EC 7.1.2.2, 7.2.2.1]
atpD (CAR_c16960): F0F1 ATP synthase subunit beta [K02112; EC 7.1.2.2, 7.2.2.1]
atpH (CAR_c16990): F0F1 ATP synthase subunit delta [K02113]
atpC (CAR_c16950): F0F1 ATP synthase subunit epsilon [K02114]
atpG (CAR_c16970): F0F1 ATP synthase subunit gamma [K02115]
ntpA (CAR_c09660): V-type sodium ATPase catalytic subunit A [K02117; EC 7.1.2.2, 7.2.2.1]
ntpB (CAR_c09670): V-type sodium ATPase subunit B [K02118]
ntpC (CAR_c09640): V-type sodium ATPase subunit C [K02119]
ntpD (CAR_c09680): V-type sodium ATPase subunit D [K02120]
ntpE (CAR_c09630): V-type sodium ATPase subunit E [K02121]
atpF1 (CAR_c09650): V-type ATP synthase subunit F [K02122]
ntpI (CAR_c09610): V-type sodium ATPase subunit I [K02123]
ntpK (CAR_c09620): V-type sodium ATPase subunit K [K02124]
nagB (CAR_c03520): glucosamine-6-phosphate deaminase [K02564; EC 3.5.99.6]
pbp1B (CAR_c06370): bifunctional glycosyltransferase/transpeptidase penicillin-binding protein 1B [K03693]
ndh (CAR_c24690): NADH dehydrogenase [K03885; EC 1.6.5.9]
ponA (CAR_c10450): peptidoglycan glycosyltransferase [K05366; EC 2.4.99.28, 3.4.16.4]
dacA (CAR_c24900): D-alanyl-D-alanine carboxypeptidase DacA [K07258; EC 3.4.16.4]
yodJ (CAR_c16530): D-alanyl-D-alanine carboxypeptidase lipoprotein [K07260; EC 3.4.17.14]
pbpB (CAR_c07980): penicillin-binding protein 2B [K08724]
mtnE2 (CAR_c14730): L-glutamine---4-(methylsulfanyl)-2-oxobutanoate aminotransferase [K08969; EC 2.6.1.117]
pbpF (CAR_c07090): penicillin-binding protein 2C required for spore germination [K12555; EC 2.4.99.28, 3.4.16.4]
pbpA (CAR_c13270): transpeptidase [K21465]

This pathway is Metabolic pathways - Carnobacterium sp. 17-4.
KEGG pathway crn01100

Modules complete in this genome
Lysine biosynthesis, DAP dehydrogenase pathway, aspartate => lysine (M00526)
Cysteine biosynthesis, serine => cysteine (M00021)
Riboflavin biosynthesis, plants and bacteria, GTP => riboflavin/FMN/FAD (M00125)
C10-C20 isoprenoid biosynthesis, bacteria (M00364)
Ornithine biosynthesis, glutamate => ornithine (M00028)
De novo purine biosynthesis, PRPP + glutamine => IMP (M00048)
Adenine ribonucleotide biosynthesis, IMP => ADP,ATP (M00049)
Guanine ribonucleotide biosynthesis, IMP => GDP,GTP (M00050)
Pyrimidine ribonucleotide biosynthesis, UMP => UDP/UTP,CDP/CTP (M00052)
Deoxyribonucleotide biosynthesis, ADP/GDP/CDP/UDP => dATP/dGTP/dCTP/dUTP (M00053)
C1-unit interconversion, prokaryotes (M00140)
Glycolysis, core module involving three-carbon compounds (M00002)
Gluconeogenesis, oxaloacetate => fructose-6P (M00003)
PRPP biosynthesis, ribose-5P => PRPP (M00005)
Pentose phosphate pathway, oxidative phase, glucose-6P => ribulose-5P (M00006)
Glycolysis (Embden-Meyerhof pathway), glucose => pyruvate (M00001)
Lysine biosynthesis, acetyl-DAP pathway, aspartate => lysine (M00525)
Pentose phosphate pathway, non-oxidative phase, fructose-6P => ribose-5P (M00007)
Proline biosynthesis, glutamate => proline (M00015)
Threonine biosynthesis, aspartate => homoserine => threonine (M00018)
Coenzyme A biosynthesis, pantothenate => CoA (M00120)
UDP-Glc biosynthesis, Glc => UDP-Glc (M00549)
Glycine cleavage system (M00621)
Galactose degradation, Leloir pathway, galactose => alpha-D-glucose-1P (M00632)
UDP-Gal biosynthesis, Gal => UDP-Gal (M00554)
F-type ATPase, prokaryotes and chloroplasts (M00157)
Phosphate acetyltransferase-acetate kinase pathway, acetyl-CoA => acetate (M00579)
Fatty acid biosynthesis, initiation (M00082)
Fatty acid biosynthesis, elongation (M00083)
Pyruvate oxidation, pyruvate => acetyl-CoA (M00307)
Phosphatidylethanolamine (PE) biosynthesis, PA => PS => PE (M00093)
Arginine biosynthesis, ornithine => arginine (M00844)
dTDP-L-Rha biosynthesis, Glc-1P => dTDP-L-Rha (M00793)
Glycogen biosynthesis, glucose-1P => glycogen/starch (M00854)
Pyrimidine deoxyribonucleotide biosynthesis, UDP => dTTP (M00938)
UDP-GlcNAc biosynthesis, prokaryotes, Fru-6P => UDP-GlcNAc (M00909)
Thiamine salvage pathway, HMP/HET => TMP (M00899)
UDP-MurNAc biosynthesis, Fru-6P => UDP-MurNAc (M00995)
